pentose phosphate pathway (non-oxidative branch) in an organism or community that the file does not name
Subsystem of GCA_006742065.1 (dienerlab/2026_strain_course), a genome-scale metabolic model of an organism or community that the file does not name. It holds 13 reactions and 10 genes.

1. D-ribose-5-phosphate aldose-ketose-isomerase, EC 5.3.1.6
   ribose-5-phosphate <-> D-Ribulose5-phosphate  (cytosol)

2. D-Ribulose-5-phosphate 3-epimerase, EC 5.1.3.1
   D-Ribulose5-phosphate <-> D-Xylulose5-phosphate  (cytosol)
   Genes: AP019716_1_2462 or AP019716_1_898

3. D-Fructose 6-phosphate:D-glyceraldehyde-3-phosphate glycolaldehyde transferase, EC 2.2.1.1
   D-fructose-6-phosphate + Glyceraldehyde3-phosphate <-> D-Xylulose5-phosphate + D-Erythrose4-phosphate  (cytosol)
   Genes: AP019716_1_2895 or AP019717_1_251 or AP019717_1_363

4. Sedoheptulose-7-phosphate:D-glyceraldehyde-3-phosphate glycolaldehyde transferase, EC 2.2.1.1
   Glyceraldehyde3-phosphate + Sedoheptulose7-phosphate <-> ribose-5-phosphate + D-Xylulose5-phosphate  (cytosol)
   Genes: AP019716_1_2895 or AP019717_1_251 or AP019717_1_363

5. sedoheptulose-7-phosphate:D-glyceraldehyde-3-phosphate glycolaldehydetransferase, EC 2.2.1.1
   ribose-5-phosphate + Aminofructose 6-phosphate <-> Sedoheptulose7-phosphate + Iminoerythrose 4-phosphate  (cytosol)
   Genes: AP019716_1_2895 or AP019717_1_251 or AP019717_1_363

6. sedoheptulose-7-phosphate:D-glyceraldehyde-3-phosphate glyceronetransferase, EC 2.2.1.2
   Glyceraldehyde3-phosphate + Sedoheptulose7-phosphate <-> D-fructose-6-phosphate + D-Erythrose4-phosphate  (cytosol)
   Genes: AP019716_1_2896 or AP019716_1_897 or AP019716_1_908 or AP019717_1_252 or AP019717_1_362

7. beta-D-Fructose 6-phosphate:D-glyceraldehyde-3-phosphate glycolaldehyde transferase, EC 2.2.1.1
   Glyceraldehyde3-phosphate + 6-O-phosphonato-beta-D-fructofuranose <-> D-Xylulose5-phosphate + D-Erythrose4-phosphate  (cytosol)
   Genes: AP019716_1_2895 or AP019717_1_251 or AP019717_1_363

8. D-xylulose-5-phosphate:thiamin diphosphate glycolaldehydetransferase, EC 2.2.1.1
   TPP + D-Xylulose5-phosphate <-> Glyceraldehyde3-phosphate + 2-(1,2-Dihydroxyethyl)-TPP  (cytosol)
   Genes: AP019716_1_2895 or AP019717_1_251 or AP019717_1_363

9. Sedoheptulose-7-phosphate:D-glyceraldehyde-3-phosphate glycolaldehyde transferase, EC 2.2.1.1
   Glyceraldehyde3-phosphate + Sedoheptulose7-phosphate <-> D-Xylulose5-phosphate + alpha-D-Ribose 5-phosphate  (cytosol)
   Genes: AP019716_1_2895 or AP019717_1_251 or AP019717_1_363

10. D-ribose-5-phosphate aldose-ketose-isomerase, EC 5.3.1.6
   alpha-D-Ribose 5-phosphate <-> D-Ribulose5-phosphate  (cytosol)

11. sedoheptulose-7-phosphate:D-glyceraldehyde-3-phosphate glycolaldehydetransferase, EC 2.2.1.1
   Aminofructose 6-phosphate + alpha-D-Ribose 5-phosphate <-> Sedoheptulose7-phosphate + Iminoerythrose 4-phosphate  (cytosol)
   Genes: AP019716_1_2895 or AP019717_1_251 or AP019717_1_363

12. D-Sedoheptulose-7-phosphate:thiamin diphosphate glycolaldehydetransferase, EC 2.2.1.1
   TPP + Sedoheptulose7-phosphate <-> ribose-5-phosphate + 2-(1,2-Dihydroxyethyl)-TPP  (cytosol)
   Genes: AP019716_1_2895 or AP019717_1_251 or AP019717_1_363

13. D-Sedoheptulose-7-phosphate:thiamin diphosphate glycolaldehydetransferase, EC 2.2.1.1
   TPP + Sedoheptulose7-phosphate <-> 2-(1,2-Dihydroxyethyl)-TPP + alpha-D-Ribose 5-phosphate  (cytosol)
   Genes: AP019716_1_2895 or AP019717_1_251 or AP019717_1_363